KBase model GCF_000264455.2: Propanoate metabolism
Organism: Tistrella mobilis KA081020-065
9 reactions and 15 genes.
The model file names no subsystems; reactions are grouped by the subsystem or pathway that their identifiers have in BiGG, VMH, KEGG or MetaCyc, so a group may be only a fragment of its pathway.

1. 2-Methyl-3-oxopropanoate:NAD+ oxidoreductase (CoA-propanoylating), EC 1.2.1.27
   NAD + CoA + 3-Oxo-2-methylpropanoate <-> NADH + CO2 + Propionyl-CoA  (cytosol)
   Genes: TMO_RS06910 and TMO_RS25685 and TMO_RS20610

2. propanoyl-CoA:oxaloacetate C-propanoyltransferase (thioester-hydrolysing, 1-carboxyethyl-forming), EC 2.3.3.5, 4.1.3.31
   H2O + Oxaloacetate + Propionyl-CoA -> CoA + H+ + 2-Methylcitrate  (cytosol)
   Genes: TMO_RS12140

3. 2-Hydroxybutane-1,2,3-tricarboxylate hydro-lyase, EC 4.2.1.79
   2-Methylcitrate <-> H2O + cis-2-Methylaconitate  (cytosol)
   Genes: TMO_RS12135

4. propanoyl-CoA:phosphate propanoyltransferase, EC 2.3.1.-, 2.3.1.222, 2.3.1.8
   Phosphate + Propionyl-CoA <-> CoA + Propionyl phosphate  (cytosol)
   Genes: TMO_RS12935

5. ATP:propanoate phosphotransferase, EC 2.7.2.1, 2.7.2.15
   ATP + Propionate <-> ADP + Propionyl phosphate  (cytosol)
   Genes: TMO_RS12930

6. Propanoate:CoA ligase (ADP-forming), EC 6.2.1.13
   ATP + CoA + Propionate <-> ADP + Phosphate + Propionyl-CoA  (cytosol)
   Genes: TMO_RS03165 and TMO_RS08195 and TMO_RS07910 and TMO_RS00490 and TMO_RS04280

7. (2S,3R)-3-hydroxybutane-1,2,3-tricarboxylate pyruvate-lyase (succinate-forming), EC 4.1.3.30
   Methylisocitrate <-> Pyruvate + Succinate  (cytosol)
   Genes: TMO_RS25575 and TMO_RS02375 and TMO_RS12145

8. ATP:propanoate adenylyltransferase, EC 6.2.1.1, 6.2.1.17
   PPi + Propionyladenylate -> ATP + Propionate  (cytosol)
   Genes: TMO_RS03165 and TMO_RS08195 and TMO_RS07910 and TMO_RS00490 and TMO_RS04280

9. Propionyladenylate:CoA propionyltransferase, EC 6.2.1.1, 6.2.1.17
   CoA + Propionyladenylate -> AMP + H+ + Propionyl-CoA  (cytosol)
   Genes: TMO_RS03165 and TMO_RS08195 and TMO_RS07910 and TMO_RS00490 and TMO_RS04280